Pelethosoma_merdigallinarum_corn_gapFilled_adapted (ParkinsonLab/Chicken_microbiome): L-asparagine biosynthesis III (tRNA-dependent)
Organism: an organism or community that the file does not name
3 reactions and 2 genes.
The model file names no subsystems; reactions are grouped by the subsystem or pathway that their identifiers have in BiGG, VMH, KEGG or MetaCyc, so a group may be only a fragment of its pathway.

1. L-Aspartate:tRNA(Asp) ligase (AMP-forming), EC 6.1.1.23, 6.1.1.12
   ATP + L-Aspartate + tRNA(Asp) <-> PPi + H+ + AMP + L-Aspartyl-tRNA(Asp)  (cytosol)
   Genes: k141_371_2822_4567

2. L-Aspartate:tRNAAsn ligase (AMP-forming), EC 6.1.1.23
   ATP + L-Aspartate + tRNA(Asn) -> PPi + H+ + AMP + Asp-tRNA(Asn)  (cytosol)
   Genes: k141_371_2822_4567

3. asparaginyl-tRNA synthase (glutamine-hydrolysing), EC 6.3.5.6
   2 H2O + ATP + L-Glutamine + Asp-tRNA(Asn) -> Phosphate + 2 H+ + ADP + L-Glutamate + tRNA(Asn) + L-Asparagine  (cytosol)
   Genes: k141_161_4828_3425